One subsystem of Path2Models BMID000000142061, a genome-scale metabolic model of Helicobacter pylori (strain Gambia94/24): 26 reactions and 21 genes.
The model assigns no subsystems; reactions are grouped by the KEGG pathway of their KEGG reaction, so a group may be only a fragment of its pathway. Arrows are two-way because the pipeline did not curate directions.

reaction | equation | compartment | EC | gene rule | PMID
GDP-L-fucose:NADP+ 4-oxidoreductase (3,5-epimerizing) | H(+) + GDP-4-dehydro-6-deoxy-alpha-D-mannose(2-) + NADPH <-> GDP-beta-L-fucose(2-) + NADP(+) | intracellular | 1.1.1.271 | HPGAM_00215 | -
UDP-N-acetylmuramate:NADP+ oxidoreductase | H(+) + UDP-N-acetyl-3-O-(1-carboxylatovinyl)-alpha-D-glucosamine + NADPH <-> NADP(+) + UDP-N-acetyl-alpha-D-muramate | intracellular | 1.1.1.158 | HPGAM_07250 | -
UDP-N-acetylmuramate:NADP+ oxidoreductase | H(+) + NADH(2-) + UDP-N-acetyl-3-O-(1-carboxylatovinyl)-alpha-D-glucosamine <-> UDP-N-acetyl-alpha-D-muramate + NAD(+) | intracellular | 1.1.1.158 | HPGAM_07250 | -
UDP-N-acetyl-2-amino-2-deoxy-alpha-D-glucuronate:NAD+ 3-oxidoreductase | H(+) + NADH(2-) + UDP-2-acetamido-2-deoxy-alpha-D-ribo-hex-3-uluronate <-> UDP-N-2-acetamido-2-deoxy-alpha-D-glucuronate + NAD(+) | intracellular | 1.1.1.-, 1.1.1.335 | HPGAM_03495 | -
GDP-mannose 4,6-hydro-lyase (GDP-4-dehydro-6-deoxy-D-mannose-forming) | H2O + GDP-4-dehydro-6-deoxy-alpha-D-mannose(2-) <-> GDP-alpha-D-mannose | intracellular | 4.2.1.47 | HPGAM_00210 | -
GTP:alpha-D-mannose-1-phosphate guanylyltransferase | H(+) + GTP + alpha-D-mannose 1-phosphate(2-) <-> diphosphate(3-) + GDP-alpha-D-mannose | intracellular | 2.7.7.13 | HPGAM_00205 | -
GDP:D-mannose-1-phosphate guanylyltransferase | H(+) + GDP-alpha-D-mannose + phosphate <-> H(+) + GDP(2-) + alpha-D-mannose 1-phosphate(2-) | intracellular | 2.7.7.22 | HPGAM_00205 | -
D-mannose 6-phosphate 1,6-phosphomutase | alpha-D-mannose 1-phosphate(2-) <-> D-mannopyranose 6-phosphate(2-) | intracellular | 5.4.2.8 | HPGAM_06600 | -
UTP:alpha-D-glucose-1-phosphate uridylyltransferase | H(+) + diphosphate(3-) + UDP-D-glucose(2-) <-> H(+) + UTP (3-) + alpha-D-glucose 1-phosphate(2-) | intracellular | 2.7.7.9 | HPGAM_03335 | -
alpha-D-Glucose 1-phosphate 1,6-phosphomutase | alpha-D-glucose 6-phosphate(2-) <-> alpha-D-glucose 1-phosphate(2-) | intracellular | 5.4.2.10, 5.4.2.2, 5.4.2.5, 5.4.2.6, 5.4.2.8 | HPGAM_06600 | -
UTP:N-acetyl-alpha-D-glucosamine-1-phosphate uridylyltransferase | H(+) + diphosphate(3-) + UDP-N-acetyl-alpha-D-glucosamine(2-) <-> H(+) + UTP (3-) + N-acetyl-alpha-D-glucosamine 1-phosphate(2-) | intracellular | 2.7.7.23 | HPGAM_03515 | -
Acetyl-CoA:D-glucosamine-1-phosphate N-acetyltransferase | H(+) + CoA + N-acetyl-alpha-D-glucosamine 1-phosphate(2-) <-> acetyl-CoA(4-) + alpha-D-glucosamine 1-phosphate(1-) | intracellular | 2.3.1.157 | HPGAM_03515 | -
acetyl-CoA:UDP-4-amino-4,6-dideoxy-N-acetyl-beta-L-altrosamine 4-N-acetyltransferase | H(+) + CoA + UDP-2,4-diacetamido-2,4,6-trideoxy-beta-L-altrose <-> acetyl-CoA(4-) + UDP-4-amino-4,6-dideoxy-N-acetyl-beta-L-altrosamine | intracellular | 2.3.1.202 | HPGAM_01820 | -
UDP-4-amino-4,6-dideoxy-N-acetyl-beta-L-altrosamine:2-oxoglutarate aminotransferase | 2-oxoglutarate + UDP-4-amino-4,6-dideoxy-N-acetyl-beta-L-altrosamine <-> UDP-2-acetamido-2,6-dideoxy-beta-L-arabino-hex-4-ulose + L-glutamate | intracellular | 2.6.1.92 | HPGAM_05595 | -
UDP-N-acetylglucosamine hydro-lyase (inverting; UDP-2-acetamido-2,6-dideoxy-beta-L-arabino-hexos-4-ulose-forming) | UDP-N-acetyl-alpha-D-glucosamine(2-) <-> UDP-2-acetamido-2,6-dideoxy-beta-L-arabino-hex-4-ulose + H2O | intracellular | 4.2.1.115 | HPGAM_04345 | -
L-glutamine:D-fructose-6-phosphate isomerase (deaminating) | L-glutamine zwitterion + beta-D-fructofuranose 6-phosphate(2-) <-> 2-ammonio-2-deoxy-D-glucopyranose 6-phosphate(1-) + L-glutamate | intracellular | 2.6.1.16 | HPGAM_08075 or HPGAM_06515 | -
D-Glucosamine 1-phosphate 1,6-phosphomutase | alpha-D-glucosamine 1-phosphate(1-) <-> 2-ammonio-2-deoxy-D-glucopyranose 6-phosphate(1-) | intracellular | 5.4.2.10, 5.4.2.2 | HPGAM_00405 | -
D-glucosamine-6-phosphate aminohydrolase (ketol isomerizing) | H2O + 2-ammonio-2-deoxy-D-glucopyranose 6-phosphate(1-) <-> NH4(+) + beta-D-fructofuranose 6-phosphate(2-) | intracellular | 3.5.99.6 | HPGAM_06515 or HPGAM_08075 | -
alpha-D-Glucose 6-phosphate ketol-isomerase | beta-D-fructofuranose 6-phosphate(2-) <-> alpha-D-glucose 6-phosphate(2-) | intracellular | 5.3.1.9 | HPGAM_06025 | -
ATP:alpha-D-glucose 6-phosphotransferase | H(+) + alpha-D-glucose 6-phosphate(2-) + ADP <-> ATP + alpha-D-glucose | intracellular | 2.7.1.1, 2.7.1.2 | HPGAM_05670 | -
Polyphosphate:D-glucose 6-phosphotransferase | an oligophosphate + alpha-D-glucose <-> an oligophosphate + alpha-D-glucose 6-phosphate(2-) | intracellular | 2.7.1.63 | HPGAM_05670 | -
CTP:N-acetylneuraminate cytidylyltransferase | H(+) + diphosphate(3-) + CMP-N-acetyl-beta-neuraminate <-> N-acetylneuraminate + CTP(3-) | intracellular | 2.7.7.43 | HPGAM_01810 or HPGAM_01815 | -
CTP:N-glycoloylneuraminate cytidylyltransferase | H(+) + diphosphate(3-) + CMP-N-glycoloyl-beta-neuraminate(2-) <-> N-glycoloylneuraminate + CTP(3-) | intracellular | 2.7.7.43 | HPGAM_01810 or HPGAM_01815 | -
UDP-glucose 4-epimerase | UDP-D-glucose(2-) <-> UDP-alpha-D-galactose | intracellular | 5.1.3.2 | HPGAM_05625 | -
Phosphoenolpyruvate:UDP-N-acetyl-D-glucosamine 1-carboxyvinyl-transferase | UDP-N-acetyl-alpha-D-glucosamine(2-) + phosphoenolpyruvate <-> UDP-N-acetyl-3-O-(1-carboxylatovinyl)-alpha-D-glucosamine + phosphate | intracellular | 2.5.1.7 | HPGAM_03345 | -
phosphoenolpyruvate:2,4-bis(acetylamino)-2,4,6-trideoxy-beta-L-altropyranose transferase (phosphate-hydrolysing, 2,7-acetylamino-transfering, 2-carboxy-2-oxoethyl-forming) | H2O + 2,4-diacetamido-2,4,6-trideoxy-beta-L-altrose + phosphoenolpyruvate <-> pseudaminate + phosphate | intracellular | 2.5.1.97 | HPGAM_00920 | -

Subsystem: Amino sugar and nucleotide sugar metabolism